. (ModelSEED/MicrobiomeNotebooks): Phenylalanine metabolism
Organism: Ruminococcus flavefaciens
7 reactions and 14 genes.
The model file names no subsystems; reactions are grouped by the subsystem or pathway that their identifiers have in BiGG, VMH, KEGG or MetaCyc, so a group may be only a fragment of its pathway.

1. acetaldehyde:NAD+ oxidoreductase (CoA-acetylating), EC 1.2.1.10
   NAD + CoA + Acetaldehyde <-> NADH + Acetyl-CoA + H+  (cytosol)
   Genes: KAAOMA_11890 or KAAOMA_11895 or KAAOMA_11900 or KAAOMA_05640 or KAAOMA_10850 or KAAOMA_11890 or KAAOMA_11895 or KAAOMA_11900

2. 2-Hydroxy-6-oxonona-2,4-diene-1,9-dioate succinylhydrolase, EC 3.7.1.-, 3.7.1.14
   H2O + 2-Hydroxy-6-oxonona-2,4-diene-1,9-dioate -> Succinate + H+ + Oxopent-4-enoate  (cytosol)
   Genes: KAAOMA_19030

3. Phenylacetate:CoA ligase, EC 6.2.1.30
   ATP + CoA + PACT -> PPi + AMP + 2 H+ + Phenylacetyl-CoA  (cytosol)
   Genes: KAAOMA_02815 or KAAOMA_07030

4. 2-hydroxy-6-ketononotrienedioate hydrolase, EC 3.7.1.-, 3.7.1.14
   H2O + 2-Hydroxy-6-ketononatrienedioate -> H+ + Fumarate + Oxopent-4-enoate  (cytosol)
   Genes: KAAOMA_19030

5. (S)-3-hydroxyacyl-CoA:NAD+ oxidoreductase, EC 1.1.1.157, 1.1.1.35
   NAD + 4 H+ + (3S)-3-Hydroxyadipyl-CoA <-> NADH + 3-Oxoadipyl-CoA  (cytosol)
   Genes: KAAOMA_12935

6. 4-hydroxy-2-oxopentanoate pyruvate-lyase (acetaldehyde-forming), EC 4.1.3.39
   Pyruvate + Acetaldehyde <-> 4-Hydroxy-2-oxovalerate  (cytosol)
   Genes: KAAOMA_20730 or KAAOMA_20735

7. L-Phenylalanine:2-oxoglutarate aminotransferase, EC 2.6.1.1, 2.6.1.5, 2.6.1.57
   2-Oxoglutarate + L-Phenylalanine <-> L-Glutamate + Phenylpyruvate  (cytosol)
   Genes: KAAOMA_01785 or KAAOMA_20500 or KAAOMA_08045

Genes: KAAOMA_11890, KAAOMA_11895, KAAOMA_11900, KAAOMA_05640, KAAOMA_10850, KAAOMA_19030, KAAOMA_02815, KAAOMA_07030, KAAOMA_12935, KAAOMA_20730, KAAOMA_20735, KAAOMA_01785, KAAOMA_20500, KAAOMA_08045